Citric Acid Cycle in Bacillus andreraoultii
Subsystem of EMBL GEMs Bacillus andreraoultii, a genome-scale metabolic model of Bacillus andreraoultii. It holds 11 reactions and 16 genes.
The model file names no subsystems; reactions are grouped by the subsystem or pathway that their identifiers have in BiGG, VMH, KEGG or MetaCyc, so a group may be only a fragment of its pathway.

1. Oxoglutarate dehydrogenase (dihydrolipoamide S-succinyltransferase) (AKGDb), EC 2.3.1.61
   CoA + S Succinyldihydrolipoamide -> Succinyl-CoA + Dihydrolipoamide  (cytosol)

2. Succinyl-CoA synthetase (ADP-forming) (SUCOAS), EC 6.2.1.5
   ATP + CoA + Succinate <-> ADP + Phosphate + Succinyl-CoA  (cytosol)
   Genes: WP_033829234.1 and WP_033829235.1

3. Fumarase (FUM), EC 4.2.1.2
   Fumarate + H2O <-> L-Malate  (cytosol)
   Genes: WP_033826870.1

4. Malate dehydrogenase (MDH), EC 1.1.1.37
   L-Malate + NAD+ <-> H+ + NADH + Oxaloacetate  (cytosol)
   Genes: WP_033828209.1 or WP_033828397.1

5. Citrate synthase (CS), EC 2.3.3.3
   Acetyl-CoA + H2O + Oxaloacetate -> Citrate + CoA + H+  (cytosol)
   Genes: WP_033828207.1

6. Aconitase (ACONT), EC 4.2.1.3
   Citrate <-> Isocitrate  (cytosol)
   Genes: WP_033828955.1

7. Isocitrate dehydrogenase (NADP) (ICDHyr), EC 1.1.1.42
   Isocitrate + NADP+ <-> 2-Oxoglutarate + CO2 + NADPH  (cytosol)
   Genes: WP_033828208.1

8. 2-Oxogluterate dehydrogenase (AKGDH), EC 2.3.1.61
   2-Oxoglutarate + CoA + NAD+ -> CO2 + NADH + Succinyl-CoA  (cytosol)
   Genes: WP_033827731.1 and WP_033827732.1 and WP_033829355.1

9. 2 oxoglutarate decarboxylase (OXGDC), EC 4.1.1.71
   2-Oxoglutarate + H+ -> CO2 + Succinic semialdehyde  (cytosol)
   Genes: WP_033826489.1

10. Malate dehydrogenase (ubiquinone 8 as acceptor) (MDH2)
   L-Malate + Ubiquinone-8 -> Oxaloacetate + Ubiquinol-8  (cytosol)
   Genes: WP_042337728.1

11. Succinate dehydrogenase (SUCD1), EC 1.3.5.1
   FADH2 + Fumarate -> FAD + Succinate  (cytosol)
   Genes: WP_033828256.1 and WP_033828257.1 and WP_033828258.1